A KEGG organism pathway
Organism: Brevibacterium aurantiacum (Prokaryotes > Bacteria > Actinomycetota > Brevibacterium)
The steps and any description are KEGG's general ones. This genome's genes are matched to them by orthology.

## Reaction sequence 1 (genes listed for only part of it)
1) GTP => 2,5-Diamino-6-(5-phospho-D-ribosylamino)pyrimidin-4(3H)-one. GTP + 4 H2O <=> Formate + 2,5-Diamino-6-(5-phospho-D-ribosylamino)pyrimidin-4(3H)-one + 2 Orthophosphate (R00425, EC 3.5.4.25). Catalysed by 3,4-dihydroxy 2-butanone 4-phosphate synthase / GTP cyclohydrolase II: BLSMQ_3499.
2) 2,5-Diamino-6-(5-phospho-D-ribosylamino)pyrimidin-4(3H)-one => 5-Amino-6-(5'-phosphoribosylamino)uracil. 2,5-Diamino-6-(5-phospho-D-ribosylamino)pyrimidin-4(3H)-one + H2O <=> 5-Amino-6-(5'-phosphoribosylamino)uracil + Ammonia (R03459, EC 3.5.4.26). Catalysed by diaminohydroxyphosphoribosylaminopyrimidine deaminase / 5-amino-6-(5-phosphoribosylamino)uracil reductase: BLSMQ_3497.
3) 5-Amino-6-(5'-phosphoribosylamino)uracil => 5-Amino-6-(5'-phospho-D-ribitylamino)uracil. 5-Amino-6-(5'-phospho-D-ribitylamino)uracil + NADP+ <=> 5-Amino-6-(5'-phosphoribosylamino)uracil + NADPH + H+ (R03458, EC 1.1.1.193). Catalysed by diaminohydroxyphosphoribosylaminopyrimidine deaminase / 5-amino-6-(5-phosphoribosylamino)uracil reductase: BLSMQ_3497.
4) 5-Amino-6-(5'-phospho-D-ribitylamino)uracil => 5-Amino-6-(1-D-ribitylamino)uracil. Reaction R07280. No gene is listed for this step.
5) New starting compound: D-Ribulose 5-phosphate => L-3,4-Dihydroxybutan-2-one 4-phosphate. D-Ribulose 5-phosphate <=> L-3,4-Dihydroxybutan-2-one 4-phosphate + Formate (R07281, EC 4.1.99.12). Catalysed by 3,4-dihydroxy 2-butanone 4-phosphate synthase / GTP cyclohydrolase II: BLSMQ_3499.
6) 5-Amino-6-(1-D-ribitylamino)uracil + L-3,4-Dihydroxybutan-2-one 4-phosphate => 6,7-Dimethyl-8-(D-ribityl)lumazine. 5-Amino-6-(1-D-ribitylamino)uracil + L-3,4-Dihydroxybutan-2-one 4-phosphate <=> 6,7-Dimethyl-8-(D-ribityl)lumazine + 2 H2O + Orthophosphate (R04457, EC 2.5.1.78). Catalysed by 6,7-dimethyl-8-ribityllumazine synthase: BLSMQ_3500.
7) 6,7-Dimethyl-8-(D-ribityl)lumazine => Riboflavin. 2 6,7-Dimethyl-8-(D-ribityl)lumazine <=> Riboflavin + 5-Amino-6-(1-D-ribitylamino)uracil (R00066, EC 2.5.1.9). Catalysed by riboflavin synthase: BLSMQ_3498.
8) Riboflavin => FMN. ATP + Riboflavin <=> ADP + FMN (R00549, EC 2.7.1.26). Catalysed by riboflavin kinase / FMN adenylyltransferase: BLSMQ_2536.
9) FMN => FAD. ATP + FMN <=> Diphosphate + FAD (R00161, EC 2.7.7.2). Catalysed by riboflavin kinase / FMN adenylyltransferase: BLSMQ_2536.

## Reaction sequence 2
1) L-Aspartate => Iminoaspartate. L-Aspartate + Oxygen <=> Iminoaspartate + Hydrogen peroxide (R00481, EC 1.4.3.16). Catalysed by L-aspartate oxidase: BLSMQ_2995. Alternatively: L-Aspartate + NAD+ <=> Iminoaspartate + NADH + H+ (R07410, EC 1.4.1.21). Catalysed by aspartate dehydrogenase: BLSMQ_3174. Alternatively: L-Aspartate + NADP+ <=> Iminoaspartate + NADPH + H+ (R07407, EC 1.4.1.21). Catalysed by aspartate dehydrogenase: BLSMQ_3174.
2) Iminoaspartate => Quinolinate. Quinolinate + 2 H2O + Orthophosphate <=> Iminoaspartate + Glycerone phosphate (R04292, EC 2.5.1.72). Catalysed by quinolinate synthase: BLSMQ_2994.
3) Quinolinate => Nicotinate D-ribonucleotide. Nicotinate D-ribonucleotide + Diphosphate + CO2 <=> Quinolinate + 5-Phospho-alpha-D-ribose 1-diphosphate (R03348, EC 2.4.2.19). Catalysed by nicotinate-nucleotide pyrophosphorylase (carboxylating): BLSMQ_2996.
4) Nicotinate D-ribonucleotide => Deamino-NAD+. ATP + Nicotinate D-ribonucleotide <=> Diphosphate + Deamino-NAD+ (R03005, EC 2.7.7.18). Catalysed by nicotinate-nucleotide adenylyltransferase: BLSMQ_1814.
5) Deamino-NAD+ => NAD+. ATP + Deamino-NAD+ + Ammonia <=> AMP + Diphosphate + NAD+ (R00189, EC 6.3.1.5). Catalysed by NAD+ synthase: BLSMQ_2261.

## Reaction sequence 3
1) UMP <=> UDP. ATP + UMP <=> ADP + UDP (R00158, EC 2.7.4.22). Catalysed by uridylate kinase: BLSMQ_2565.
2) UDP <=> UTP. ATP + UDP <=> ADP + UTP (R00156, EC 2.7.4.6). Catalysed by nucleoside-diphosphate kinase: BLSMQ_1801.
3) UTP => CTP. ATP + UTP + Ammonia <=> ADP + Orthophosphate + CTP (R00571, EC 6.3.4.2). Catalysed by CTP synthase: BLSMQ_2394. Alternatively: ATP + UTP + L-Glutamine + H2O <=> ADP + Orthophosphate + CTP + L-Glutamate (R00573, EC 6.3.4.2). Catalysed by CTP synthase: BLSMQ_2394.
4) CTP <=> CDP. ATP + CDP <=> ADP + CTP (R00570, EC 2.7.4.6). Catalysed by nucleoside-diphosphate kinase: BLSMQ_1801.

## Reaction sequence 4
1) Pantothenate => D-4'-Phosphopantothenate. ATP + Pantothenate <=> ADP + D-4'-Phosphopantothenate (R03018, EC 2.7.1.33). Catalysed by type I pantothenate kinase: BLSMQ_2964.
2) D-4'-Phosphopantothenate => (R)-4'-Phosphopantothenoyl-L-cysteine. CTP + D-4'-Phosphopantothenate + L-Cysteine <=> CMP + Diphosphate + (R)-4'-Phosphopantothenoyl-L-cysteine (R04231, EC 6.3.2.5). Catalysed by phosphopantothenoylcysteine decarboxylase / phosphopantothenate---cysteine ligase: BLSMQ_2193.
3) (R)-4'-Phosphopantothenoyl-L-cysteine => Pantetheine 4'-phosphate. (R)-4'-Phosphopantothenoyl-L-cysteine <=> Pantetheine 4'-phosphate + CO2 (R03269, EC 4.1.1.36). Catalysed by phosphopantothenoylcysteine decarboxylase / phosphopantothenate---cysteine ligase: BLSMQ_2193.
4) Pantetheine 4'-phosphate => Dephospho-CoA. ATP + Pantetheine 4'-phosphate <=> Diphosphate + Dephospho-CoA (R03035, EC 2.7.7.3). Catalysed by pantetheine-phosphate adenylyltransferase: BLSMQ_2600.
5) Dephospho-CoA => CoA. ATP + Dephospho-CoA <=> ADP + CoA (R00130, EC 2.7.1.24). Catalysed by dephospho-CoA kinase: BLSMQ_2162.

## Reaction sequence 5
1) IMP => N6-(1,2-Dicarboxyethyl)-AMP. GTP + IMP + L-Aspartate <=> GDP + Orthophosphate + N6-(1,2-Dicarboxyethyl)-AMP (R01135, EC 6.3.4.4). Catalysed by adenylosuccinate synthase: BLSMQ_0622.
2) N6-(1,2-Dicarboxyethyl)-AMP => AMP. N6-(1,2-Dicarboxyethyl)-AMP <=> Fumarate + AMP (R01083, EC 4.3.2.2). Catalysed by adenylosuccinate lyase: BLSMQ_3688.
3) AMP => ADP. ATP + AMP <=> 2 ADP (R00127, EC 2.7.4.3). Catalysed by adenylate kinase: BLSMQ_1247.
4) ADP => ATP. ATP + NDP <=> ADP + Nucleoside triphosphate (R00331, EC 2.7.4.6). Catalysed by nucleoside-diphosphate kinase: BLSMQ_1801.

## Reaction sequence 6
1) Tetrahydrofolate => 5,10-Methylenetetrahydrofolate. 5,10-Methylenetetrahydrofolate + Glycine + H2O <=> Tetrahydrofolate + L-Serine (R00945, EC 2.1.2.1). Catalysed by glycine hydroxymethyltransferase: BLSMQ_1266.
2) 5,10-Methylenetetrahydrofolate <=> 5,10-Methenyltetrahydrofolate. 5,10-Methylenetetrahydrofolate + NADP+ <=> 5,10-Methenyltetrahydrofolate + NADPH (R01220, EC 1.5.1.5). Catalysed by methylenetetrahydrofolate dehydrogenase (NADP+) / methenyltetrahydrofolate cyclohydrolase: BLSMQ_1267.
3) 5,10-Methenyltetrahydrofolate <=> 10-Formyltetrahydrofolate. 5,10-Methenyltetrahydrofolate + H2O <=> 10-Formyltetrahydrofolate + H+ (R01655, EC 3.5.4.9). Catalysed by methylenetetrahydrofolate dehydrogenase (NADP+) / methenyltetrahydrofolate cyclohydrolase: BLSMQ_1267.
4) 10-Formyltetrahydrofolate => Tetrahydrofolate. Tetrahydrofolate + Formate + ATP <=> ADP + Orthophosphate + 10-Formyltetrahydrofolate (R00943, EC 6.3.4.3). Catalysed by formate--tetrahydrofolate ligase: BLSMQ_3055.

## Reaction sequence 7
1) Octanoyl-[acp] => [Lipoyl-carrier protein E2]-N6-octanoyl-L-lysine. Octanoyl-[acp] + Lipoyl-carrier protein E2 <=> [Lipoyl-carrier protein E2]-N6-octanoyl-L-lysine + Acyl-carrier protein (R12427, EC 2.3.1.181). Catalysed by lipoyl(octanoyl) transferase: BLSMQ_1967.
2) [Lipoyl-carrier protein E2]-N6-octanoyl-L-lysine => Enzyme N6-(dihydrolipoyl)lysine. [Lipoyl-carrier protein E2]-N6-octanoyl-L-lysine + [Fe-S] cluster scaffold protein carrying a [4Fe-4S]2+ cluster + 2 S-Adenosyl-L-methionine + 2 Reduced [2Fe-2S] ferredoxin + 8 H+ <=> Enzyme N6-(dihydrolipoyl)lysine + [Fe-S] cluster scaffold protein + 2 Hydrogen sulfide + 4 Fe2+ + 2 L-Methionine + 2 5'-Deoxyadenosine + 2 Oxidized [2Fe-2S] ferredoxin (R12423, EC 2.8.1.8). Catalysed by lipoyl synthase: BLSMQ_1966.
3) From the substrate of step 1: Octanoyl-[acp] => [Glycine cleavage system H]-N6-octanoyl-L-lysine. Octanoyl-[acp] + Glycine cleavage system H <=> [Glycine cleavage system H]-N6-octanoyl-L-lysine + Acyl-carrier protein (R12428, EC 2.3.1.181). Catalysed by lipoyl(octanoyl) transferase: BLSMQ_1967.
4) [Glycine cleavage system H]-N6-octanoyl-L-lysine => Dihydrolipoylprotein. [Glycine cleavage system H]-N6-octanoyl-L-lysine + [Fe-S] cluster scaffold protein carrying a [4Fe-4S]2+ cluster + 2 S-Adenosyl-L-methionine + 2 Reduced [2Fe-2S] ferredoxin + 8 H+ <=> Dihydrolipoylprotein + [Fe-S] cluster scaffold protein + 2 Hydrogen sulfide + 4 Fe2+ + 2 L-Methionine + 2 5'-Deoxyadenosine + 2 Oxidized [2Fe-2S] ferredoxin (R12424, EC 2.8.1.8). Catalysed by lipoyl synthase: BLSMQ_1966.

## Reaction sequence 8 (genes listed for only part of it)
1) Chorismate <=> Isochorismate (R01717, EC 5.4.4.2). Catalysed by menaquinone-specific isochorismate synthase: BLSMQ_1074.
2) Isochorismate => 2-Succinyl-5-enolpyruvyl-6-hydroxy-3-cyclohexene-1-carboxylate. Isochorismate + 2-Oxoglutarate <=> 2-Succinyl-5-enolpyruvyl-6-hydroxy-3-cyclohexene-1-carboxylate + CO2 (R08165, EC 2.2.1.9). Catalysed by 2-succinyl-5-enolpyruvyl-6-hydroxy-3-cyclohexene-1-carboxylate synthase: BLSMQ_1072.
3) 2-Succinyl-5-enolpyruvyl-6-hydroxy-3-cyclohexene-1-carboxylate => (1R,6R)-6-Hydroxy-2-succinylcyclohexa-2,4-diene-1-carboxylate. Reaction R08166. No gene is listed for this step.
4) (1R,6R)-6-Hydroxy-2-succinylcyclohexa-2,4-diene-1-carboxylate => 2-Succinylbenzoate. 2-Succinylbenzoate + H2O <=> (1R,6R)-6-Hydroxy-2-succinylcyclohexa-2,4-diene-1-carboxylate (R04031, EC 4.2.1.113). Catalysed by o-succinylbenzoate synthase: BLSMQ_1069, BLSMQ_3635.
5) 2-Succinylbenzoate => 2-Succinylbenzoyl-CoA. ATP + 2-Succinylbenzoate + CoA <=> AMP + Diphosphate + 2-Succinylbenzoyl-CoA (R04030, EC 6.2.1.26). Catalysed by o-succinylbenzoate---CoA ligase: BLSMQ_1067.
6) 2-Succinylbenzoyl-CoA => 1,4-Dihydroxy-2-naphthoyl-CoA. 2-Succinylbenzoyl-CoA <=> 1,4-Dihydroxy-2-naphthoyl-CoA + H2O (R07263, EC 4.1.3.36). Catalysed by naphthoate synthase: BLSMQ_1068.
7) 1,4-Dihydroxy-2-naphthoyl-CoA => 1,4-Dihydroxy-2-naphthoate. 1,4-Dihydroxy-2-naphthoyl-CoA + H2O <=> 1,4-Dihydroxy-2-naphthoate + CoA (R07262, EC 3.1.2.28). Catalysed by 1,4-dihydroxy-2-naphthoyl-CoA hydrolase: BLSMQ_3143.
8) 1,4-Dihydroxy-2-naphthoate + all-trans-Polyprenyl diphosphate => Demethylmenaquinol. all-trans-Polyprenyl diphosphate + 1,4-Dihydroxy-2-naphthoate <=> Demethylmenaquinol + Diphosphate + CO2 (R10757, EC 2.5.1.74). Catalysed by 1,4-dihydroxy-2-naphthoate polyprenyltransferase: BLSMQ_1066.
9) Demethylmenaquinol => Menaquinol. Demethylmenaquinol + S-Adenosyl-L-methionine <=> Menaquinol + S-Adenosyl-L-homocysteine (R09736, EC 2.1.1.163). Catalysed by demethylmenaquinone methyltransferase / 2-methoxy-6-polyprenyl-1,4-benzoquinol methylase: BLSMQ_1075.

## Reaction sequence 9 (genes listed for only part of it)
1) L-Glutamate => L-Glutamyl-tRNA(Glu). tRNA(Glu) + L-Glutamate + ATP <=> L-Glutamyl-tRNA(Glu) + Diphosphate + AMP (R05578, EC 6.1.1.17). Catalysed by glutamyl-tRNA synthetase: BLSMQ_1885, BLSMQ_2628.
2) L-Glutamyl-tRNA(Glu) => (S)-4-Amino-5-oxopentanoate. L-Glutamyl-tRNA(Glu) + NADPH + H+ <=> (S)-4-Amino-5-oxopentanoate + tRNA(Glu) + NADP+ (R04109, EC 1.2.1.70). Catalysed by glutamyl-tRNA reductase: BLSMQ_1054.
3) (S)-4-Amino-5-oxopentanoate => 5-Aminolevulinate. 5-Aminolevulinate <=> (S)-4-Amino-5-oxopentanoate (R02272, EC 5.4.3.8). Catalysed by glutamate-1-semialdehyde 2,1-aminomutase: BLSMQ_1058.
4) 5-Aminolevulinate => Porphobilinogen. 2 5-Aminolevulinate <=> Porphobilinogen + 2 H2O (R00036, EC 4.2.1.24). Catalysed by porphobilinogen synthase: BLSMQ_1056.
5) Porphobilinogen => Hydroxymethylbilane. Reaction R00084. No gene is listed for this step.
6) Hydroxymethylbilane => Uroporphyrinogen III. Hydroxymethylbilane <=> Uroporphyrinogen III + H2O (R03165, EC 4.2.1.75). Catalysed by uroporphyrinogen-III synthase: BLSMQ_0568; uroporphyrinogen III methyltransferase / synthase: BLSMQ_1055.
7) Uroporphyrinogen III => Coproporphyrinogen III. Uroporphyrinogen III <=> Coproporphyrinogen III + 4 CO2 (R03197, EC 4.1.1.37). Catalysed by uroporphyrinogen decarboxylase: BLSMQ_2300.
8) Coproporphyrinogen III => Protoporphyrinogen IX. Reaction R03220 or R06895. No gene is listed for this step.
9) Protoporphyrinogen IX => Protoporphyrin. Protoporphyrinogen IX + 3 Oxygen <=> Protoporphyrin + 3 Hydrogen peroxide (R03222, EC 1.3.3.4). Catalysed by protoporphyrinogen/coproporphyrinogen III oxidase: BLSMQ_2299.
10) Protoporphyrin => Heme. Protoporphyrin + Fe2+ <=> Heme + 2 H+ (R00310, EC 4.98.1.1). Catalysed by protoporphyrin/coproporphyrin ferrochelatase: BLSMQ_2316.

## Reaction sequence 10 (genes listed for only part of it)
1) L-Glutamyl-tRNA(Glu) => (S)-4-Amino-5-oxopentanoate. Reaction R04109 (BLSMQ_1054), as in step 2 of reaction sequence 9.
2) (S)-4-Amino-5-oxopentanoate => 5-Aminolevulinate. Reaction R02272 (BLSMQ_1058), as in step 3 of reaction sequence 9.
3) 5-Aminolevulinate => Porphobilinogen. Reaction R00036 (BLSMQ_1056), as in step 4 of reaction sequence 9.
4) Porphobilinogen => Hydroxymethylbilane. Reaction R00084. No gene is listed for this step.
5) Hydroxymethylbilane => Uroporphyrinogen III. Reaction R03165 (BLSMQ_0568, BLSMQ_1055), as in step 6 of reaction sequence 9.
6) Uroporphyrinogen III => Coproporphyrinogen III. Reaction R03197 (BLSMQ_2300), as in step 7 of reaction sequence 9.
7) Coproporphyrinogen III => Coproporphyrin III. Coproporphyrinogen III + 3 Oxygen <=> Coproporphyrin III + 3 Hydrogen peroxide (R04178, EC 1.3.3.15). Catalysed by protoporphyrinogen/coproporphyrinogen III oxidase: BLSMQ_2299.
8) Coproporphyrin III => Fe-coproporphyrin III. Fe-coproporphyrin III + 2 H+ <=> Coproporphyrin III + Fe2+ (R11329, EC 4.99.1.9). Catalysed by protoporphyrin/coproporphyrin ferrochelatase: BLSMQ_2316.
9) Fe-coproporphyrin III => Heme. Fe-coproporphyrin III + 2 Hydrogen peroxide <=> Heme + 2 CO2 + 4 H2O (R11522, EC 1.3.98.5). Catalysed by hydrogen peroxide-dependent heme synthase: BLSMQ_2298.

## Reaction sequence 11
1) L-Glutamine => Carbamoyl phosphate. 2 ATP + L-Glutamine + HCO3- + H2O <=> 2 ADP + Orthophosphate + L-Glutamate + Carbamoyl phosphate (R00575, EC 6.3.5.5). Catalysed by carbamoyl-phosphate synthase large subunit: BLSMQ_2198; carbamoyl-phosphate synthase small subunit: BLSMQ_2199.
2) Carbamoyl phosphate => N-Carbamoyl-L-aspartate. Carbamoyl phosphate + L-Aspartate <=> Orthophosphate + N-Carbamoyl-L-aspartate (R01397, EC 2.1.3.2). Catalysed by aspartate carbamoyltransferase catalytic subunit: BLSMQ_2202.
3) N-Carbamoyl-L-aspartate => (S)-Dihydroorotate. (S)-Dihydroorotate + H2O <=> N-Carbamoyl-L-aspartate (R01993, EC 3.5.2.3). Catalysed by dihydroorotase: BLSMQ_2201.
4) (S)-Dihydroorotate => Orotate. (S)-Dihydroorotate + Quinone <=> Orotate + Hydroquinone (R01868, EC 1.3.5.2). Catalysed by dihydroorotate dehydrogenase: BLSMQ_1972.
5) Orotate + 5-Phospho-alpha-D-ribose 1-diphosphate => Orotidine 5'-phosphate. Orotidine 5'-phosphate + Diphosphate <=> Orotate + 5-Phospho-alpha-D-ribose 1-diphosphate (R01870, EC 2.4.2.10). Catalysed by orotate phosphoribosyltransferase: BLSMQ_3572.
6) Orotidine 5'-phosphate => UMP. Orotidine 5'-phosphate <=> UMP + CO2 (R00965, EC 4.1.1.23). Catalysed by orotidine-5'-phosphate decarboxylase: BLSMQ_2197.

## Reaction sequence 12 (genes listed for only part of it)
1) Sulfur-carrier protein => Adenylyl-[sulfur-carrier protein]. Reaction R07459. No gene is listed for this step.
2) Adenylyl-[sulfur-carrier protein] => Thiocarboxy-[sulfur-carrier protein]. Reaction R07461. No gene is listed for this step.
3) New starting compound: Glycine => Iminoglycine. Glycine + Oxygen <=> Iminoglycine + Hydrogen peroxide (R07463, EC 1.4.3.19). Catalysed by glycine oxidase: BLSMQ_1601.
4) 1-Deoxy-D-xylulose 5-phosphate + Iminoglycine + Thiocarboxy-[sulfur-carrier protein] => 2-[(2R,5Z)-2-Carboxy-4-methylthiazol-5(2H)-ylidene]ethyl phosphate. 1-Deoxy-D-xylulose 5-phosphate + Iminoglycine + Thiocarboxy-[sulfur-carrier protein] <=> 2-[(2R,5Z)-2-Carboxy-4-methylthiazol-5(2H)-ylidene]ethyl phosphate + Sulfur-carrier protein + 2 H2O (R10247, EC 2.8.1.10). Catalysed by thiazole synthase: BLSMQ_1599.
5) 2-[(2R,5Z)-2-Carboxy-4-methylthiazol-5(2H)-ylidene]ethyl phosphate => 2-(2-Carboxy-4-methylthiazol-5-yl)ethyl phosphate. Reaction R09977. No gene is listed for this step.
6) New starting compound: Aminoimidazole ribotide => 4-Amino-2-methyl-5-(phosphooxymethyl)pyrimidine. Aminoimidazole ribotide + S-Adenosyl-L-methionine <=> 4-Amino-2-methyl-5-(phosphooxymethyl)pyrimidine + 5'-Deoxyadenosine + L-Methionine + Formate + CO (R03472, EC 4.1.99.17). Catalysed by phosphomethylpyrimidine synthase: BLSMQ_0451.
7) 4-Amino-2-methyl-5-(phosphooxymethyl)pyrimidine => 4-Amino-5-hydroxymethyl-2-methylpyrimidine diphosphate. ATP + 4-Amino-2-methyl-5-(phosphooxymethyl)pyrimidine <=> ADP + 4-Amino-5-hydroxymethyl-2-methylpyrimidine diphosphate (R04509, EC 2.7.4.7). Catalysed by hydroxymethylpyrimidine/phosphomethylpyrimidine kinase: BLSMQ_3003.
8) 4-Amino-5-hydroxymethyl-2-methylpyrimidine diphosphate + 2-(2-Carboxy-4-methylthiazol-5-yl)ethyl phosphate => Thiamin monophosphate. 4-Amino-5-hydroxymethyl-2-methylpyrimidine diphosphate + 2-(2-Carboxy-4-methylthiazol-5-yl)ethyl phosphate <=> Thiamin monophosphate + Diphosphate + CO2 (R10712, EC 2.5.1.3). Catalysed by thiamine-phosphate pyrophosphorylase: BLSMQ_1602, BLSMQ_3004.
9) Thiamin monophosphate => Thiamin diphosphate. ATP + Thiamin monophosphate <=> ADP + Thiamin diphosphate (R00617, EC 2.7.4.16). Catalysed by thiamine-monophosphate kinase: BLSMQ_2610.

## Reaction sequence 13 (genes listed for only part of it)
1) L-Tryptophan => L-Formylkynurenine. L-Tryptophan + Oxygen <=> L-Formylkynurenine (R00678, EC 1.13.11.11). Catalysed by tryptophan 2,3-dioxygenase: BLSMQ_3253.
2) L-Formylkynurenine => L-Kynurenine. Reaction R01959. No gene is listed for this step.
3) L-Kynurenine => 3-Hydroxy-L-kynurenine. Reaction R01960. No gene is listed for this step.
4) 3-Hydroxy-L-kynurenine => 3-Hydroxyanthranilate. 3-Hydroxy-L-kynurenine + H2O <=> 3-Hydroxyanthranilate + L-Alanine (R02668, EC 3.7.1.3). Catalysed by kynureninase: BLSMQ_3723.
5) 3-Hydroxyanthranilate => 2-Amino-3-carboxymuconate semialdehyde. Reaction R02665. No gene is listed for this step.
6) 2-Amino-3-carboxymuconate semialdehyde => Quinolinate. Quinolinate + H2O <=> 2-Amino-3-carboxymuconate semialdehyde (R04293). Non-enzymatic.
7) Quinolinate => Nicotinate D-ribonucleotide. Reaction R03348 (BLSMQ_2996), as in step 3 of reaction sequence 2.
8) Nicotinate D-ribonucleotide => Deamino-NAD+. Reaction R03005 (BLSMQ_1814), as in step 4 of reaction sequence 2.
9) Deamino-NAD+ => NAD+. Reaction R00189 (BLSMQ_2261), as in step 5 of reaction sequence 2.

## Reaction sequence 14 (genes listed for only part of it)
1) L-Valine <=> 3-Methyl-2-oxobutanoic acid. L-Valine + 2-Oxoglutarate <=> 3-Methyl-2-oxobutanoic acid + L-Glutamate (R01214, EC 2.6.1.42). Catalysed by branched-chain amino acid aminotransferase: BLSMQ_2643.
2) 3-Methyl-2-oxobutanoic acid => 2-Dehydropantoate. 5,10-Methylenetetrahydrofolate + 3-Methyl-2-oxobutanoic acid + H2O <=> Tetrahydrofolate + 2-Dehydropantoate (R01226, EC 2.1.2.11). Catalysed by 3-methyl-2-oxobutanoate hydroxymethyltransferase: BLSMQ_2992.
3) 2-Dehydropantoate => (R)-Pantoate. (R)-Pantoate + NADP+ <=> 2-Dehydropantoate + NADPH + H+ (R02472, EC 1.1.1.169). Catalysed by 2-dehydropantoate 2-reductase: BLSMQ_0249, BLSMQ_1603.
4) New starting compound: L-Aspartate => beta-Alanine. Reaction R00489. No gene is listed for this step.
5) (R)-Pantoate + beta-Alanine => Pantothenate. ATP + (R)-Pantoate + beta-Alanine <=> AMP + Diphosphate + Pantothenate (R02473, EC 6.3.2.1). Catalysed by pantoate--beta-alanine ligase: BLSMQ_2991.

## Reaction sequence 15 (genes listed for only part of it)
1) GTP => (8S)-3',8-Cyclo-7,8-dihydroguanosine 5'-triphosphate. GTP + S-Adenosyl-L-methionine + Reduced acceptor <=> (8S)-3',8-Cyclo-7,8-dihydroguanosine 5'-triphosphate + 5'-Deoxyadenosine + L-Methionine + Acceptor (R09394, EC 4.1.99.22). Catalysed by GTP 3',8-cyclase: BLSMQ_1872.
2) (8S)-3',8-Cyclo-7,8-dihydroguanosine 5'-triphosphate => Precursor Z. (8S)-3',8-Cyclo-7,8-dihydroguanosine 5'-triphosphate + H2O <=> Precursor Z + Diphosphate (R11372, EC 4.6.1.17). Catalysed by cyclic pyranopterin monophosphate synthase: BLSMQ_1874.
3) Precursor Z => Molybdopterin. Precursor Z + 2 Thiocarboxy-[sulfur-carrier protein] <=> Molybdopterin + 2 Sulfur-carrier protein (R09395, EC 2.8.1.12). Catalysed by molybdopterin synthase catalytic subunit: BLSMQ_1875.
4) Molybdopterin => Adenylated molybdopterin. Reaction R09726. No gene is listed for this step.
5) Adenylated molybdopterin => Molybdoenzyme molybdenum cofactor. Adenylated molybdopterin + Molybdate <=> Molybdoenzyme molybdenum cofactor + AMP + H2O (R09735, EC 2.10.1.1). Catalysed by molybdopterin molybdotransferase: BLSMQ_1869, BLSMQ_1873.

## Further reactions
Uroporphyrinogen III => Precorrin 2. 2 S-Adenosyl-L-methionine + Uroporphyrinogen III <=> 2 S-Adenosyl-L-homocysteine + Precorrin 2 (R03194, EC 2.1.1.107). Catalysed by uroporphyrinogen III methyltransferase / synthase: BLSMQ_1055.
Malonyl-[acp] methyl ester => 3-Ketoglutaryl-[acp] methyl ester. Malonyl-[acp] methyl ester + Malonyl-[acyl-carrier protein] <=> 3-Ketoglutaryl-[acp] methyl ester + CO2 + Acyl-carrier protein (R10115, EC 2.3.1.179). Catalysed by 3-oxoacyl-[acyl-carrier-protein] synthase II: BLSMQ_0095, BLSMQ_1894.
3-Ketoglutaryl-[acp] methyl ester => 3-Hydroxyglutaryl-[acp] methyl ester. 3-Ketoglutaryl-[acp] methyl ester + NADPH + H+ <=> 3-Hydroxyglutaryl-[acp] methyl ester + NADP+ (R10116, EC 1.1.1.100). Catalysed by 3-oxoacyl-[acyl-carrier protein] reductase: BLSMQ_0197, BLSMQ_0426, BLSMQ_2102, BLSMQ_2127, BLSMQ_2377, BLSMQ_3420, BLSMQ_3611.
Glutaryl-[acp] methyl ester => 3-Ketopimeloyl-[acp] methyl ester. Glutaryl-[acp] methyl ester + Malonyl-[acyl-carrier protein] <=> 3-Ketopimeloyl-[acp] methyl ester + CO2 + Acyl-carrier protein (R10119, EC 2.3.1.179). Catalysed by 3-oxoacyl-[acyl-carrier-protein] synthase II: BLSMQ_0095, BLSMQ_1894.
3-Ketopimeloyl-[acp] methyl ester => 3-Hydroxypimeloyl-[acp] methyl ester. 3-Ketopimeloyl-[acp] methyl ester + NADPH + H+ <=> 3-Hydroxypimeloyl-[acp] methyl ester + NADP+ (R10120, EC 1.1.1.100). Catalysed by 3-oxoacyl-[acyl-carrier protein] reductase: BLSMQ_0197, BLSMQ_0426, BLSMQ_2102, BLSMQ_2127, BLSMQ_2377, BLSMQ_3420, BLSMQ_3611.
2-Methoxy-6-all-trans-polyprenyl-1,4-benzoquinol => 5-Methoxy-2-methyl-3-(all-trans-polyprenyl)benzene-1,4-diol. S-Adenosyl-L-methionine + 2-Methoxy-6-all-trans-polyprenyl-1,4-benzoquinol <=> S-Adenosyl-L-homocysteine + 5-Methoxy-2-methyl-3-(all-trans-polyprenyl)benzene-1,4-diol (R09737, EC 2.1.1.201). Catalysed by demethylmenaquinone methyltransferase / 2-methoxy-6-polyprenyl-1,4-benzoquinol methylase: BLSMQ_1075.
D-Fructose 6-phosphate => D-Mannose 6-phosphate. D-Mannose 6-phosphate <=> D-Fructose 6-phosphate (R00772, EC 5.3.1.8). Catalysed by mannose-6-phosphate isomerase: BLSMQ_1493.
7,8-Dihydroneopterin => 6-(Hydroxymethyl)-7,8-dihydropterin. 7,8-Dihydroneopterin <=> Glycolaldehyde + 6-(Hydroxymethyl)-7,8-dihydropterin (R03504, EC 4.1.2.25). Catalysed by dihydroneopterin aldolase / 2-amino-4-hydroxy-6-hydroxymethyldihydropteridine diphosphokinase: BLSMQ_1002.
6-(Hydroxymethyl)-7,8-dihydropterin => Dihydropteroate. 6-(Hydroxymethyl)-7,8-dihydropterin + 4-Aminobenzoate <=> Dihydropteroate + H2O (R03066, EC 2.5.1.15). Catalysed by dihydropteroate synthase: BLSMQ_1001.
6-Hydroxymethyl-7,8-dihydropterin diphosphate => Dihydropteroate. 6-Hydroxymethyl-7,8-dihydropterin diphosphate + 4-Aminobenzoate <=> Diphosphate + Dihydropteroate (R03067, EC 2.5.1.15). Catalysed by dihydropteroate synthase: BLSMQ_1001.
Dihydropteroate => Dihydrofolate. ATP + Dihydropteroate + L-Glutamate <=> ADP + Orthophosphate + Dihydrofolate (R02237, EC 6.3.2.12, 6.3.2.17). Catalysed by dihydrofolate synthase / folylpolyglutamate synthase: BLSMQ_1799.
D-Glucose 1-phosphate => UDP-glucose. UTP + D-Glucose 1-phosphate <=> Diphosphate + UDP-glucose (R00289, EC 2.7.7.9). Catalysed by UTP--glucose-1-phosphate uridylyltransferase: BLSMQ_3202.
UDP-glucose => UDP-glucuronate. UDP-glucose + H2O + 2 NAD+ <=> UDP-glucuronate + 2 NADH + 2 H+ (R00286, EC 1.1.1.22). Catalysed by UDPglucose 6-dehydrogenase: BLSMQ_2259.
2-Oxo-3-hydroxy-4-phosphobutanoate <=> O-Phospho-4-hydroxy-L-threonine. O-Phospho-4-hydroxy-L-threonine + 2-Oxoglutarate <=> 2-Oxo-3-hydroxy-4-phosphobutanoate + L-Glutamate (R05085, EC 2.6.1.52). Catalysed by phosphoserine aminotransferase: BLSMQ_3219.
Pyridoxine phosphate => Pyridoxal phosphate. Pyridoxine phosphate + Oxygen <=> Hydrogen peroxide + Pyridoxal phosphate (R00278, EC 1.4.3.5). Catalysed by pyridoxamine 5'-phosphate oxidase: BLSMQ_3218.
Coenzyme F420-0 => Coenzyme F420-1. Coenzyme F420-0 + GTP + L-Glutamate <=> Coenzyme F420-1 + GDP + Orthophosphate (R09399, EC 6.3.2.31). Catalysed by coenzyme F420-0:L-glutamate ligase / coenzyme F420-1:gamma-L-glutamate ligase: BLSMQ_1498.
Coenzyme F420-1 => Coenzyme F420. Coenzyme F420-1 + GTP + L-Glutamate <=> Coenzyme F420 + GDP + Orthophosphate (R09400, EC 6.3.2.34). Catalysed by coenzyme F420-0:L-glutamate ligase / coenzyme F420-1:gamma-L-glutamate ligase: BLSMQ_1498.
Dethiobiotin => Biotin. Dethiobiotin + Sulfur donor + 2 S-Adenosyl-L-methionine + 2 e- + 2 H+ <=> Biotin + 2 L-Methionine + 2 5'-Deoxyadenosine (R01078, EC 2.8.1.6). Catalysed by biotin synthase: BLSMQ_1935.
3-Sulfopyruvate => Sulfoacetaldehyde. 3-Sulfopyruvate <=> Sulfoacetaldehyde + CO2 (R05774, EC 4.1.1.79). Catalysed by sulfopyruvate decarboxylase subunit alpha: BLSMQ_0784; sulfopyruvate decarboxylase subunit beta: BLSMQ_0785.
3-Aminopropanal => beta-Alanine. 3-Aminopropanal + NAD+ + H2O <=> beta-Alanine + NADH + H+ (R00904, EC 1.2.1.3). Catalysed by aldehyde dehydrogenase (NAD+): BLSMQ_0684, BLSMQ_3246.
Dihydrolipoylprotein => Enzyme N6-(dihydrolipoyl)lysine. Dihydrolipoylprotein + Lipoyl-carrier protein E2 <=> Glycine cleavage system H + Enzyme N6-(dihydrolipoyl)lysine (R12432, EC 2.3.1.204). Catalysed by lipoyl-[GcvH]:protein N-lipoyltransferase: BLSMQ_0954.
D-Ribose 5-phosphate + D-Glyceraldehyde 3-phosphate + L-Glutamine => Pyridoxal phosphate. D-Ribose 5-phosphate + D-Glyceraldehyde 3-phosphate + L-Glutamine <=> Pyridoxal phosphate + L-Glutamate + 3 H2O + Orthophosphate (R10089, EC 4.3.3.6). Catalysed by pyridoxal 5'-phosphate synthase pdxS subunit: BLSMQ_1649; pyridoxal 5'-phosphate synthase pdxT subunit: BLSMQ_1648.
Chorismate => 4-Amino-4-deoxychorismate. Chorismate + L-Glutamine <=> 4-Amino-4-deoxychorismate + L-Glutamate (R01716, EC 2.6.1.85). Catalysed by para-aminobenzoate synthetase component II: BLSMQ_0039.
4-Amino-4-deoxychorismate => 4-Aminobenzoate. 4-Amino-4-deoxychorismate <=> 4-Aminobenzoate + Pyruvate (R05553, EC 4.1.3.38). Catalysed by 4-amino-4-deoxychorismate lyase: BLSMQ_3641.
Phylloquinone => Phylloquinol. Phylloquinone + NADH + H+ <=> Phylloquinol + NAD+ (R03816, EC 1.6.5.2). Catalysed by NAD(P)H dehydrogenase (quinone): BLSMQ_0577.
Heme => Heme O. Heme + H2O + trans,trans-Farnesyl diphosphate <=> Heme O + Diphosphate (R07411, EC 2.5.1.141). Catalysed by heme o synthase: BLSMQ_2145.
Heme O => Heme A. Heme O + H2O + 2 Acceptor <=> Heme A + 2 Reduced acceptor (R07412, EC 1.17.99.9). Catalysed by heme a synthase: BLSMQ_2143.
GTP => 7,8-Dihydroneopterin 3'-triphosphate. GTP + H2O <=> 7,8-Dihydroneopterin 3'-triphosphate + Formate (R00424, EC 3.5.4.16). Catalysed by GTP cyclohydrolase IA: BLSMQ_1000.
7,8-Dihydroneopterin 3'-triphosphate => 6-Pyruvoyltetrahydropterin. 7,8-Dihydroneopterin 3'-triphosphate <=> 6-Pyruvoyltetrahydropterin + Triphosphate (R04286, EC 4.2.3.12). Catalysed by 6-pyruvoyltetrahydropterin/6-carboxytetrahydropterin synthase: BLSMQ_1438.
4-Methyl-5-(2-phosphooxyethyl)thiazole + 4-Amino-5-hydroxymethyl-2-methylpyrimidine diphosphate => Thiamin monophosphate. 4-Amino-5-hydroxymethyl-2-methylpyrimidine diphosphate + 4-Methyl-5-(2-phosphooxyethyl)thiazole <=> Diphosphate + Thiamin monophosphate (R03223, EC 2.5.1.3). Catalysed by thiamine-phosphate pyrophosphorylase: BLSMQ_1602, BLSMQ_3004.
Menaquinone => Menaquinol. Menaquinone + H+ + NADH <=> Menaquinol + NAD+ (R02964, EC 1.6.5.2). Catalysed by NAD(P)H dehydrogenase (quinone): BLSMQ_0577.
NAD+ => NADP+. ATP + NAD+ <=> ADP + NADP+ (R00104, EC 2.7.1.23). Catalysed by NAD+ kinase: BLSMQ_2402.
Tetrahydrofolate <=> THF-L-glutamate. ATP + Tetrahydrofolate + L-Glutamate <=> ADP + Orthophosphate + THF-L-glutamate (R00942, EC 6.3.2.17). Catalysed by dihydrofolate synthase / folylpolyglutamate synthase: BLSMQ_1799.
Thiamine => 5-(2-Hydroxyethyl)-4-methylthiazole + 4-Amino-5-hydroxymethyl-2-methylpyrimidine. Thiamine + H2O <=> 4-Amino-5-hydroxymethyl-2-methylpyrimidine + 5-(2-Hydroxyethyl)-4-methylthiazole + H+ (R02133, EC 3.5.99.2). Catalysed by thiaminase (transcriptional activator TenA): BLSMQ_0702, BLSMQ_3002.
4-Amino-5-hydroxymethyl-2-methylpyrimidine => 4-Amino-2-methyl-5-(phosphooxymethyl)pyrimidine. ATP + 4-Amino-5-hydroxymethyl-2-methylpyrimidine <=> ADP + 4-Amino-2-methyl-5-(phosphooxymethyl)pyrimidine (R03471, EC 2.7.1.49). Catalysed by hydroxymethylpyrimidine/phosphomethylpyrimidine kinase: BLSMQ_3003.
5-(2-Hydroxyethyl)-4-methylthiazole => 4-Methyl-5-(2-phosphooxyethyl)thiazole. ATP + 5-(2-Hydroxyethyl)-4-methylthiazole <=> ADP + 4-Methyl-5-(2-phosphooxyethyl)thiazole (R04448, EC 2.7.1.50). Catalysed by hydroxyethylthiazole kinase: BLSMQ_3005.
Enzyme N6-(dihydrolipoyl)lysine <=> Enzyme N6-(lipoyl)lysine. Enzyme N6-(dihydrolipoyl)lysine + NAD+ <=> Enzyme N6-(lipoyl)lysine + NADH + H+ (R07618, EC 1.8.1.4). Catalysed by dihydrolipoyl dehydrogenase: BLSMQ_1970.
Pyridoxal <=> Pyridoxal phosphate. ATP + Pyridoxal <=> ADP + Pyridoxal phosphate (R00174, EC 2.7.1.35). Catalysed by pyridoxine kinase: BLSMQ_2113.
L-Methionine => S-Adenosyl-L-methionine. Orthophosphate + Diphosphate + S-Adenosyl-L-methionine <=> ATP + L-Methionine + H2O (R00177, EC 2.5.1.6). Catalysed by S-adenosylmethionine synthetase: BLSMQ_2192.
Nicotinamide => Nicotinate. Nicotinamide + H2O <=> Nicotinate + Ammonia (R01268, EC 3.5.1.19). Catalysed by nicotinamidase/pyrazinamidase: BLSMQ_3402.
Nicotinate => Nicotinate D-ribonucleotide. Nicotinate D-ribonucleotide + Diphosphate + ADP + Orthophosphate <=> Nicotinate + 5-Phospho-alpha-D-ribose 1-diphosphate + ATP + H2O + H+ (R01724, EC 6.3.4.21). Catalysed by nicotinate phosphoribosyltransferase: BLSMQ_1283.
Pyridoxine <=> Pyridoxine phosphate. ATP + Pyridoxine <=> ADP + Pyridoxine phosphate (R01909, EC 2.7.1.35). Catalysed by pyridoxine kinase: BLSMQ_2113.
L-Cysteine => [Enzyme]-S-sulfanylcysteine. [Enzyme]-cysteine + L-Cysteine <=> [Enzyme]-S-sulfanylcysteine + L-Alanine (R07460, EC 2.8.1.7). Catalysed by cysteine desulfurase: BLSMQ_2684, BLSMQ_2997.
Octanoic acid => [Lipoyl-carrier protein E2]-N6-octanoyl-L-lysine. ATP + Octanoic acid + Lipoyl-carrier protein E2 <=> [Lipoyl-carrier protein E2]-N6-octanoyl-L-lysine + AMP + Diphosphate (R12429, EC 6.3.1.20). Catalysed by lipoate---protein ligase: BLSMQ_2638.
THF-polyglutamate <=> THF-polyglutamate. ATP + THF-polyglutamate(n) + L-Glutamate <=> ADP + Orthophosphate + THF-polyglutamate(n+1) (R04241, EC 6.3.2.17). Catalysed by dihydrofolate synthase / folylpolyglutamate synthase: BLSMQ_1799.

This pathway is Biosynthesis of cofactors - Brevibacterium aurantiacum.
KEGG pathway blin01240
Class: Pathway map

## Modules complete in this genome
Riboflavin biosynthesis, plants and bacteria, GTP => riboflavin/FMN/FAD (M00125)
Adenine ribonucleotide biosynthesis, IMP => ADP,ATP (M00049)
Pyrimidine ribonucleotide biosynthesis, UMP => UDP/UTP,CDP/CTP (M00052)
C1-unit interconversion, prokaryotes (M00140)
NAD biosynthesis, aspartate => quinolinate => NAD (M00115)
Coenzyme A biosynthesis, pantothenate => CoA (M00120)
Lipoic acid biosynthesis, plants and bacteria, octanoyl-ACP => dihydrolipoyl-E2/H (M00881)
Pyridoxal phosphate biosynthesis, R5P + glyceraldehyde-3P + glutamine => pyridoxal-P (M00916)
